One subsystem of iJB785_no_zero_flux_flipped (pnnl-predictive-phenomics/syn_bmca), a genome-scale metabolic model of an organism or community that the file does not name: 6 reactions and 4 genes.
The model file names no subsystems; reactions are grouped by the subsystem or pathway that their identifiers have in BiGG, VMH, KEGG or MetaCyc, so a group may be only a fragment of its pathway.

1. Glycerol-3-phosphate acyltransferase (C16:0), EC 2.3.1.15
   Glycerol 3-phosphate + Palmitoyl-ACP (n-C16:0ACP) → 1-hexadecanoyl-sn-glycerol 3-phosphate + Acyl carrier protein  (cytosol)
   Genes: SYNPCC7942_RS10435 and SYNPCC7942_RS07440

2. 1-hexadecanoyl-sn-glycerol 3-phosphate O-acyltransferase (n-C16:0), EC 2.3.1.51
   1-hexadecanoyl-sn-glycerol 3-phosphate + Palmitoyl-ACP (n-C16:0ACP) → Acyl carrier protein + 1,2-dihexadecanoyl-sn-glycerol 3-phosphate  (cytosol)
   Genes: SYNPCC7942_RS07455

3. Phosphatidate phosphatase (n-C16:0), EC 3.1.3.4
   H2O + 1,2-dihexadecanoyl-sn-glycerol 3-phosphate → 1,2-Diacyl-sn-glycerol (dihexadecanoyl, n-C16:0) + Phosphate  (cytosol)
   Genes: SYNPCC7942_RS04020

4. Glycerol-3-phosphate acyltransferase (C16:1), EC 2.3.1.15
   Glycerol 3-phosphate + Cis-hexadec-9-enoyl-[acyl-carrier protein] (n-C16:1) → 1-hexadec-9-enoyl-sn-glycerol 3-phosphate + Acyl carrier protein  (cytosol)
   Genes: SYNPCC7942_RS10435 and SYNPCC7942_RS07440

5. 1-hexadec-7-enoyl-sn-glycerol 3-phosphate O-acyltransferase (n-C16:1), EC 2.3.1.51
   1-hexadec-9-enoyl-sn-glycerol 3-phosphate + Cis-hexadec-9-enoyl-[acyl-carrier protein] (n-C16:1) → Acyl carrier protein + 1,2-dihexadec-9-enoyl-sn-glycerol 3-phosphate  (cytosol)
   Genes: SYNPCC7942_RS07455

6. Phosphatidate phosphatase (n-C16:1)
   H2O + 1,2-dihexadec-9-enoyl-sn-glycerol 3-phosphate → 1,2-Diacyl-sn-glycerol (dihexadec-9-enoyl, n-C16:1) + Phosphate  (cytosol)
   Genes: SYNPCC7942_RS04020

Genes: SYNPCC7942_RS07455, SYNPCC7942_RS10435, SYNPCC7942_RS07440, SYNPCC7942_RS04020

Subsystem: Glycerophospholipid metabolism